One subsystem of Lactobacillus paracasei subsp. tolerans Lpl7 (Tjmoutinho/Lactobacillus), a genome-scale metabolic model of Lacticaseibacillus paracasei subsp. tolerans Lpl7: 14 reactions and 21 genes.
The model file names no subsystems; reactions are grouped by the subsystem or pathway that their identifiers have in BiGG, VMH, KEGG or MetaCyc, so a group may be only a fragment of its pathway.

1. UDPglucose 4-epimerase, EC 5.1.3.2
   UDP-glucose <-> UDP-galactose  (cytosol)
   Genes: 1256230_._3_._peg_._1730 or 1256230_._3_._peg_._915

2. UTP:alpha-D-galactose-1-phosphate uridylyltransferase, EC 2.7.7.10
   UTP + D-Galactose 1-phosphate <-> PPi + UDP-galactose  (cytosol)
   Genes: 1256230_._3_._peg_._1729

3. D-Galactose 6-phosphate ketol-isomerase, EC 5.3.1.26
   6-Phospho-D-galactose <-> D-Tagatose 6-phosphate  (cytosol)
   Genes: 1256230_._3_._peg_._1716 or 1256230_._3_._peg_._1717

4. UTP:D-Tagatose 6-phosphate 1-phosphotransferase, EC 2.7.1.11
   UTP + D-Tagatose 6-phosphate <-> UDP + H+ + D-Tagatose 1,6-biphosphate  (cytosol)
   Genes: 1256230_._3_._peg_._596

5. CTP:D-Tagatose 6-phosphate 1-phosphotransferase, EC 2.7.1.11
   CTP + D-Tagatose 6-phosphate <-> H+ + CDP + D-Tagatose 1,6-biphosphate  (cytosol)
   Genes: 1256230_._3_._peg_._596

6. ATP:D-tagatose-6-phosphate 1-phosphotransferase, EC 2.7.1.11, 2.7.1.144, 2.7.1.56
   ATP + D-Tagatose 6-phosphate <-> ADP + H+ + D-Tagatose 1,6-biphosphate  (cytosol)
   Genes: ((1256230_._3_._peg_._1719 or 1256230_._3_._peg_._1894) and 1256230_._3_._peg_._47) or 1256230_._3_._peg_._61 or 1256230_._3_._peg_._596 or 1256230_._3_._peg_._1731

7. ITP:D-Tagatose 6-phosphate 1-phosphotransferase, EC 2.7.1.11
   ITP + D-Tagatose 6-phosphate <-> H+ + IDP + D-Tagatose 1,6-biphosphate  (cytosol)
   Genes: 1256230_._3_._peg_._596

8. D-tagatose 1,6-bisphosphate D-glyceraldehyde-3-phosphate-lyase (glycerone-phosphate-forming), EC 4.1.2.40
   D-Tagatose 1,6-biphosphate <-> Glycerone-phosphate + Glyceraldehyde3-phosphate  (cytosol)
   Genes: 1256230_._3_._peg_._1458 or 1256230_._3_._peg_._1718

9. a-galactosidase (stachyose), EC 3.2.1.22
   H2O + Stachyose -> Galactose + Melitose  (cytosol)
   Genes: 1256230_._3_._peg_._860 or 1256230_._3_._peg_._994

10. melibiose galactohydrolase, EC 3.2.1.22
   H2O + Melibiose <-> D-Glucose + Galactose  (cytosol)
   Genes: 1256230_._3_._peg_._860 or 1256230_._3_._peg_._994

11. ATP:D-galactose 1-phosphotransferase, EC 2.7.1.6
   ATP + Galactose <-> ADP + H+ + D-Galactose 1-phosphate  (cytosol)
   Genes: 1256230_._3_._peg_._1731

12. Raffinose galactohydrolase, EC 3.2.1.22
   H2O + Melitose -> Sucrose + Galactose  (cytosol)
   Genes: 1256230_._3_._peg_._860 or 1256230_._3_._peg_._994

13. sucrose glucohydrolase, EC 3.2.1.10, 3.2.1.20, 3.2.1.48
   H2O + Sucrose -> D-Glucose + D-Fructose  (cytosol)
   Genes: (1256230_._3_._peg_._1868 or 1256230_._3_._peg_._800) or 1256230_._3_._peg_._1880 or (1256230_._3_._peg_._1889 or 1256230_._3_._peg_._1964 or 1256230_._3_._peg_._2607)

14. rxn03838, EC 3.2.1.22
   H2O + Manninotriose -> Galactose + Melibiose  (cytosol)
   Genes: 1256230_._3_._peg_._860 or 1256230_._3_._peg_._994

Genes: 1256230_._3_._peg_._596, 1256230_._3_._peg_._1719, 1256230_._3_._peg_._1894, 1256230_._3_._peg_._47, 1256230_._3_._peg_._61, 1256230_._3_._peg_._1731, 1256230_._3_._peg_._1730, 1256230_._3_._peg_._915, 1256230_._3_._peg_._1458, 1256230_._3_._peg_._1718, 1256230_._3_._peg_._1868, 1256230_._3_._peg_._800, 1256230_._3_._peg_._1880, 1256230_._3_._peg_._1889, 1256230_._3_._peg_._1964, 1256230_._3_._peg_._2607, 1256230_._3_._peg_._1716, 1256230_._3_._peg_._1717, 1256230_._3_._peg_._860, 1256230_._3_._peg_._994, 1256230_._3_._peg_._1729

Subsystem: Galactose metabolism